# Carotenoid biosynthesis - Streptomyces sp. 769
KEGG pathway stre00906
Organism: Streptomyces sp. 769 (Prokaryotes > Bacteria > Actinomycetota > Streptomyces)
Genes are placed on KEGG's reference pathway by orthology. The organism may not use every step.
Class: Metabolism > Metabolism of terpenoids and polyketides

[Reactions]
- Geranylgeranyl diphosphate => Prephytoene diphosphate. 2 Geranylgeranyl diphosphate <=> Diphosphate + Prephytoene diphosphate (R02065, EC 2.5.1.32). Catalysed by 15-cis-phytoene synthase: GZL_00608, GZL_01985.
- Prephytoene diphosphate => 15-cis-Phytoene. Prephytoene diphosphate <=> Diphosphate + 15-cis-Phytoene (R04218, EC 2.5.1.32). Catalysed by 15-cis-phytoene synthase: GZL_00608, GZL_01985.
- Prephytoene diphosphate => 15-cis-Phytoene. Prephytoene diphosphate <=> all-trans-Phytoene + Diphosphate (R07270, EC 2.5.1.32). Catalysed by 15-cis-phytoene synthase: GZL_00608, GZL_01985.
